Biosynthesis of cofactors - Streptomyces koyangensis (part 2 of 2)
KEGG pathway sky01240
Organism: Streptomyces koyangensis (Prokaryotes > Bacteria > Actinomycetota > Streptomyces)
Derived from the reference map by orthology, which does not show that the pathway is active here.

Riboflavin biosynthesis, plants and bacteria, GTP => riboflavin/FMN/FAD (module M00125, partly present)
8) Riboflavin => FMN. ATP + Riboflavin <=> ADP + FMN (R00549, EC 2.7.1.26). Catalysed by riboflavin kinase / FMN adenylyltransferase: D0C37_07275.
9) FMN => FAD. ATP + FMN <=> Diphosphate + FAD (R00161, EC 2.7.7.2). Catalysed by riboflavin kinase / FMN adenylyltransferase: D0C37_07275.

Thiamine biosynthesis, prokaryotes, AIR (+ DXP/glycine) => TMP/TPP (module M00895, partly present)
1) Sulfur-carrier protein => Adenylyl-[sulfur-carrier protein]. Reaction R07459. No gene is listed for this step.
2) Adenylyl-[sulfur-carrier protein] => Thiocarboxy-[sulfur-carrier protein]. [Enzyme]-S-sulfanylcysteine + Adenylyl-[sulfur-carrier protein] + Reduced acceptor <=> AMP + Thiocarboxy-[sulfur-carrier protein] + [Enzyme]-cysteine + Acceptor (R07461, EC 2.8.1.4). Catalysed by tRNA uracil 4-sulfurtransferase: thiI (D0C37_14310).
3) New starting compound: Glycine => Iminoglycine. Glycine + Oxygen <=> Iminoglycine + Hydrogen peroxide (R07463, EC 1.4.3.19). Catalysed by glycine oxidase: thiO (D0C37_25740).
4) 1-Deoxy-D-xylulose 5-phosphate + Iminoglycine + Thiocarboxy-[sulfur-carrier protein] => 2-[(2R,5Z)-2-Carboxy-4-methylthiazol-5(2H)-ylidene]ethyl phosphate. 1-Deoxy-D-xylulose 5-phosphate + Iminoglycine + Thiocarboxy-[sulfur-carrier protein] <=> 2-[(2R,5Z)-2-Carboxy-4-methylthiazol-5(2H)-ylidene]ethyl phosphate + Sulfur-carrier protein + 2 H2O (R10247, EC 2.8.1.10). Catalysed by thiazole synthase: D0C37_25730.
5) 2-[(2R,5Z)-2-Carboxy-4-methylthiazol-5(2H)-ylidene]ethyl phosphate => 2-(2-Carboxy-4-methylthiazol-5-yl)ethyl phosphate. Reaction R09977. No gene is listed for this step.
6) New starting compound: Aminoimidazole ribotide => 4-Amino-2-methyl-5-(phosphooxymethyl)pyrimidine. Aminoimidazole ribotide + S-Adenosyl-L-methionine <=> 4-Amino-2-methyl-5-(phosphooxymethyl)pyrimidine + 5'-Deoxyadenosine + L-Methionine + Formate + CO (R03472, EC 4.1.99.17). Catalysed by phosphomethylpyrimidine synthase: thiC (D0C37_16680).
7) 4-Amino-2-methyl-5-(phosphooxymethyl)pyrimidine => 4-Amino-5-hydroxymethyl-2-methylpyrimidine diphosphate. ATP + 4-Amino-2-methyl-5-(phosphooxymethyl)pyrimidine <=> ADP + 4-Amino-5-hydroxymethyl-2-methylpyrimidine diphosphate (R04509, EC 2.7.4.7). Catalysed by hydroxymethylpyrimidine/phosphomethylpyrimidine kinase: thiD (D0C37_07790).
8) 4-Amino-5-hydroxymethyl-2-methylpyrimidine diphosphate + 2-(2-Carboxy-4-methylthiazol-5-yl)ethyl phosphate => Thiamin monophosphate. 4-Amino-5-hydroxymethyl-2-methylpyrimidine diphosphate + 2-(2-Carboxy-4-methylthiazol-5-yl)ethyl phosphate <=> Thiamin monophosphate + Diphosphate + CO2 (R10712, EC 2.5.1.3). Catalysed by thiamine-phosphate pyrophosphorylase: D0C37_25755.
9) Thiamin monophosphate => Thiamin diphosphate. ATP + Thiamin monophosphate <=> ADP + Thiamin diphosphate (R00617, EC 2.7.4.16). Catalysed by thiamine-monophosphate kinase: D0C37_07795.

De novo pyrimidine biosynthesis, glutamine (+ PRPP) => UMP (module M00051, partly present)
1) L-Glutamine => Carbamoyl phosphate. 2 ATP + L-Glutamine + HCO3- + H2O <=> 2 ADP + Orthophosphate + L-Glutamate + Carbamoyl phosphate (R00575, EC 6.3.5.5). Catalysed by carbamoyl-phosphate synthase large subunit: D0C37_28885; carbamoyl-phosphate synthase small subunit: D0C37_28880.
2) Carbamoyl phosphate => N-Carbamoyl-L-aspartate. Carbamoyl phosphate + L-Aspartate <=> Orthophosphate + N-Carbamoyl-L-aspartate (R01397, EC 2.1.3.2). Catalysed by aspartate carbamoyltransferase catalytic subunit: D0C37_28865.
3) N-Carbamoyl-L-aspartate => (S)-Dihydroorotate. (S)-Dihydroorotate + H2O <=> N-Carbamoyl-L-aspartate (R01993, EC 3.5.2.3). Catalysed by dihydroorotase: D0C37_28870.
4) (S)-Dihydroorotate => Orotate. (S)-Dihydroorotate + Quinone <=> Orotate + Hydroquinone (R01868, EC 1.3.5.2). Catalysed by dihydroorotate dehydrogenase: D0C37_28890.
5) Orotate + 5-Phospho-alpha-D-ribose 1-diphosphate => Orotidine 5'-phosphate. Orotidine 5'-phosphate + Diphosphate <=> Orotate + 5-Phospho-alpha-D-ribose 1-diphosphate (R01870, EC 2.4.2.10). Catalysed by orotate phosphoribosyltransferase: D0C37_15460.
6) Orotidine 5'-phosphate => UMP. Orotidine 5'-phosphate <=> UMP + CO2 (R00965, EC 4.1.1.23). Catalysed by orotidine-5'-phosphate decarboxylase: pyrF (D0C37_28895).

NAD biosynthesis, tryptophan => quinolinate => NAD (module M00912, partly present)
1) L-Tryptophan => L-Formylkynurenine. L-Tryptophan + Oxygen <=> L-Formylkynurenine (R00678, EC 1.13.11.11). Catalysed by tryptophan 2,3-dioxygenase: D0C37_15430, D0C37_23895, D0C37_31660.
2) L-Formylkynurenine => L-Kynurenine. Reaction R01959. No gene is listed for this step.
3) L-Kynurenine => 3-Hydroxy-L-kynurenine. Reaction R01960. No gene is listed for this step.
4) 3-Hydroxy-L-kynurenine => 3-Hydroxyanthranilate. 3-Hydroxy-L-kynurenine + H2O <=> 3-Hydroxyanthranilate + L-Alanine (R02668, EC 3.7.1.3). Catalysed by kynureninase: kynU (D0C37_15425).
5) 3-Hydroxyanthranilate => 2-Amino-3-carboxymuconate semialdehyde. Reaction R02665. No gene is listed for this step.
6) 2-Amino-3-carboxymuconate semialdehyde => Quinolinate. Quinolinate + H2O <=> 2-Amino-3-carboxymuconate semialdehyde (R04293). Non-enzymatic.
7) Quinolinate => Nicotinate D-ribonucleotide. Reaction R03348 (D0C37_18960), as in step 3 of module M00115.
8) Nicotinate D-ribonucleotide => Deamino-NAD+. Reaction R03005 (D0C37_23520), as in step 4 of module M00115.
9) Deamino-NAD+ => NAD+. Reaction R00257 (D0C37_24935), as in step 5 of module M00115.

Molybdenum cofactor biosynthesis, GTP => molybdenum cofactor (module M00880, partly present)
1) GTP => (8S)-3',8-Cyclo-7,8-dihydroguanosine 5'-triphosphate. GTP + S-Adenosyl-L-methionine + Reduced acceptor <=> (8S)-3',8-Cyclo-7,8-dihydroguanosine 5'-triphosphate + 5'-Deoxyadenosine + L-Methionine + Acceptor (R09394, EC 4.1.99.22). Catalysed by GTP 3',8-cyclase: moaA (D0C37_27010).
2) (8S)-3',8-Cyclo-7,8-dihydroguanosine 5'-triphosphate => Precursor Z. (8S)-3',8-Cyclo-7,8-dihydroguanosine 5'-triphosphate + H2O <=> Precursor Z + Diphosphate (R11372, EC 4.6.1.17). Catalysed by cyclic pyranopterin monophosphate synthase: moaC (D0C37_12470).
3) Precursor Z => Molybdopterin. Precursor Z + 2 Thiocarboxy-[sulfur-carrier protein] <=> Molybdopterin + 2 Sulfur-carrier protein (R09395, EC 2.8.1.12). Catalysed by molybdopterin synthase catalytic subunit: D0C37_09745.
4) Molybdopterin => Adenylated molybdopterin. Reaction R09726. No gene is listed for this step.
5) Adenylated molybdopterin => Molybdoenzyme molybdenum cofactor. Adenylated molybdopterin + Molybdate <=> Molybdoenzyme molybdenum cofactor + AMP + H2O (R09735, EC 2.10.1.1). Catalysed by molybdopterin molybdotransferase: D0C37_12475, D0C37_16185.

C1-unit interconversion, prokaryotes (module M00140, partly present)
1) Tetrahydrofolate => 5,10-Methylenetetrahydrofolate. 5,10-Methylenetetrahydrofolate + Glycine + H2O <=> Tetrahydrofolate + L-Serine (R00945, EC 2.1.2.1). Catalysed by glycine hydroxymethyltransferase: D0C37_08340, D0C37_12710.
2) 5,10-Methylenetetrahydrofolate <=> 5,10-Methenyltetrahydrofolate. 5,10-Methylenetetrahydrofolate + NADP+ <=> 5,10-Methenyltetrahydrofolate + NADPH (R01220, EC 1.5.1.5). Catalysed by methylenetetrahydrofolate dehydrogenase (NADP+) / methenyltetrahydrofolate cyclohydrolase: D0C37_21035, D0C37_28340.
3) 5,10-Methenyltetrahydrofolate <=> 10-Formyltetrahydrofolate. 5,10-Methenyltetrahydrofolate + H2O <=> 10-Formyltetrahydrofolate + H+ (R01655, EC 3.5.4.9). Catalysed by methylenetetrahydrofolate dehydrogenase (NADP+) / methenyltetrahydrofolate cyclohydrolase: D0C37_21035, D0C37_28340.
4) 10-Formyltetrahydrofolate => Tetrahydrofolate. Reaction R00943. No gene is listed for this step.

Further reactions
* Cobalt-sirohydrochlorin => Cobalt-factor III. Cobalt-sirohydrochlorin + S-Adenosyl-L-methionine <=> Cobalt-factor III + S-Adenosyl-L-homocysteine (R05808, EC 2.1.1.151). Catalysed by precorrin-2 C20-methyltransferase / precorrin-3B C17-methyltransferase: D0C37_25170.
* Cobalt-precorrin 4 => Cobalt-precorrin 5A. Cobalt-precorrin 4 + S-Adenosyl-L-methionine <=> Cobalt-precorrin 5A + S-Adenosyl-L-homocysteine (R05810, EC 2.1.1.271). Catalysed by precorrin-4/cobalt-precorrin-4 C11-methyltransferase: cobM.
* Cobalt-precorrin 5A => Cobalt-precorrin 5B. Cobalt-precorrin 5A + H2O <=> Cobalt-precorrin 5B + Acetaldehyde (R07772, EC 3.7.1.12). Catalysed by cobalt-precorrin 5A hydrolase: D0C37_26850.
* Cobalt-precorrin 6 => Cobalt-dihydro-precorrin 6. Cobalt-precorrin 6 + NADH + H+ <=> Cobalt-dihydro-precorrin 6 + NAD+ (R05812, EC 1.3.1.106). Catalysed by precorrin-6A/cobalt-precorrin-6A reductase: D0C37_25195.
* Cobalt-dihydro-precorrin 6 => Cobalt-precorrin 7. Cobalt-dihydro-precorrin 6 + S-Adenosyl-L-methionine <=> Cobalt-precorrin 7 + S-Adenosyl-L-homocysteine + CO2 (R07774, EC 2.1.1.196). Catalysed by precorrin-6B C5,15-methyltransferase / cobalt-precorrin-6B C5,C15-methyltransferase: cbiE.
* Cobalt-precorrin 7 => Cobalt-precorrin 8. Cobalt-precorrin 7 + S-Adenosyl-L-methionine <=> Cobalt-precorrin 8 + S-Adenosyl-L-homocysteine (R07775, EC 2.1.1.289). Catalysed by precorrin-6B C5,15-methyltransferase / cobalt-precorrin-6B C5,C15-methyltransferase: cbiE.
* Cobalt-precorrin 8 <=> Cobyrinate (R05814, EC 5.4.99.60). Catalysed by precorrin-8X/cobalt-precorrin-8 methylmutase: D0C37_25165.
* Cobyrinate => Cob(II)yrinate a,c diamide. Cobyrinate + 2 L-Glutamine + 2 ATP + 2 H2O <=> Cob(II)yrinate a,c diamide + 2 L-Glutamate + 2 ADP + 2 Orthophosphate (R05815, EC 6.3.5.11). Catalysed by cobyrinic acid a,c-diamide synthase: D0C37_26855.
* Malonyl-[acp] methyl ester => 3-Ketoglutaryl-[acp] methyl ester. Malonyl-[acp] methyl ester + Malonyl-[acyl-carrier protein] <=> 3-Ketoglutaryl-[acp] methyl ester + CO2 + Acyl-carrier protein (R10115, EC 2.3.1.179). Catalysed by 3-oxoacyl-[acyl-carrier-protein] synthase II: D0C37_00105, D0C37_24340.
* 3-Ketoglutaryl-[acp] methyl ester => 3-Hydroxyglutaryl-[acp] methyl ester. 3-Ketoglutaryl-[acp] methyl ester + NADPH + H+ <=> 3-Hydroxyglutaryl-[acp] methyl ester + NADP+ (R10116, EC 1.1.1.100). Catalysed by 3-oxoacyl-[acyl-carrier protein] reductase: D0C37_05985, D0C37_19560, D0C37_24035, D0C37_26960, fabG (D0C37_27050), D0C37_29520, D0C37_29735.
* Glutaryl-[acp] methyl ester => 3-Ketopimeloyl-[acp] methyl ester. Glutaryl-[acp] methyl ester + Malonyl-[acyl-carrier protein] <=> 3-Ketopimeloyl-[acp] methyl ester + CO2 + Acyl-carrier protein (R10119, EC 2.3.1.179). Catalysed by 3-oxoacyl-[acyl-carrier-protein] synthase II: D0C37_00105, D0C37_24340.
* 3-Ketopimeloyl-[acp] methyl ester => 3-Hydroxypimeloyl-[acp] methyl ester. 3-Ketopimeloyl-[acp] methyl ester + NADPH + H+ <=> 3-Hydroxypimeloyl-[acp] methyl ester + NADP+ (R10120, EC 1.1.1.100). Catalysed by 3-oxoacyl-[acyl-carrier protein] reductase: D0C37_05985, D0C37_19560, D0C37_24035, D0C37_26960, fabG, D0C37_29520, D0C37_29735.
* Demethylmenaquinol => Menaquinol. Demethylmenaquinol + S-Adenosyl-L-methionine <=> Menaquinol + S-Adenosyl-L-homocysteine (R09736, EC 2.1.1.163). Catalysed by demethylmenaquinone methyltransferase / 2-methoxy-6-polyprenyl-1,4-benzoquinol methylase: D0C37_19770.
* 4-Hydroxybenzoate + all-trans-Polyprenyl diphosphate => 4-Hydroxy-3-polyprenylbenzoate. all-trans-Polyprenyl diphosphate + 4-Hydroxybenzoate <=> 4-Hydroxy-3-polyprenylbenzoate + Diphosphate (R05000, EC 2.5.1.39). Catalysed by 4-hydroxybenzoate polyprenyltransferase: D0C37_19465.
* 4-Hydroxy-3-polyprenylbenzoate => 2-Polyprenylphenol. 2-Polyprenylphenol + CO2 <=> 4-Hydroxy-3-polyprenylbenzoate (R04985, EC 4.1.1.98). Catalysed by 4-hydroxy-3-polyprenylbenzoate decarboxylase: D0C37_19460; flavin prenyltransferase: D0C37_19470.
* 2-Methoxy-6-all-trans-polyprenyl-1,4-benzoquinol => 5-Methoxy-2-methyl-3-(all-trans-polyprenyl)benzene-1,4-diol. S-Adenosyl-L-methionine + 2-Methoxy-6-all-trans-polyprenyl-1,4-benzoquinol <=> S-Adenosyl-L-homocysteine + 5-Methoxy-2-methyl-3-(all-trans-polyprenyl)benzene-1,4-diol (R09737, EC 2.1.1.201). Catalysed by demethylmenaquinone methyltransferase / 2-methoxy-6-polyprenyl-1,4-benzoquinol methylase: D0C37_19770.
* D-Fructose 6-phosphate => D-Mannose 6-phosphate. D-Mannose 6-phosphate <=> D-Fructose 6-phosphate (R00772, EC 5.3.1.8). Catalysed by mannose-6-phosphate isomerase: manA (D0C37_11310).
* D-Mannose 1-phosphate => GDP-mannose. GTP + D-Mannose 1-phosphate <=> Diphosphate + GDP-mannose (R00885, EC 2.7.7.13). Catalysed by mannose-1-phosphate guanylyltransferase: D0C37_11400.
* 7,8-Dihydroneopterin => 6-(Hydroxymethyl)-7,8-dihydropterin. 7,8-Dihydroneopterin <=> Glycolaldehyde + 6-(Hydroxymethyl)-7,8-dihydropterin (R03504, EC 4.1.2.25). Catalysed by 7,8-dihydroneopterin aldolase/epimerase/oxygenase: folB (D0C37_18860).
* 6-(Hydroxymethyl)-7,8-dihydropterin => Dihydropteroate. 6-(Hydroxymethyl)-7,8-dihydropterin + 4-Aminobenzoate <=> Dihydropteroate + H2O (R03066, EC 2.5.1.15). Catalysed by dihydropteroate synthase: folP (D0C37_10050), folP (D0C37_18870).
* 6-Hydroxymethyl-7,8-dihydropterin diphosphate => Dihydropteroate. 6-Hydroxymethyl-7,8-dihydropterin diphosphate + 4-Aminobenzoate <=> Diphosphate + Dihydropteroate (R03067, EC 2.5.1.15). Catalysed by dihydropteroate synthase: folP.
* Dihydropteroate => Dihydrofolate. ATP + Dihydropteroate + L-Glutamate <=> ADP + Orthophosphate + Dihydrofolate (R02237, EC 6.3.2.12, 6.3.2.17). Catalysed by dihydrofolate synthase / folylpolyglutamate synthase: D0C37_23380.
* D-Glucose 1-phosphate => UDP-glucose. UTP + D-Glucose 1-phosphate <=> Diphosphate + UDP-glucose (R00289, EC 2.7.7.9). Catalysed by UTP--glucose-1-phosphate uridylyltransferase: galU (D0C37_12480).
* UDP-glucose => UDP-glucuronate. UDP-glucose + H2O + 2 NAD+ <=> UDP-glucuronate + 2 NADH + 2 H+ (R00286, EC 1.1.1.22). Catalysed by UDPglucose 6-dehydrogenase: D0C37_11500.
* 2-Oxo-3-hydroxy-4-phosphobutanoate <=> O-Phospho-4-hydroxy-L-threonine. O-Phospho-4-hydroxy-L-threonine + 2-Oxoglutarate <=> 2-Oxo-3-hydroxy-4-phosphobutanoate + L-Glutamate (R05085, EC 2.6.1.52). Catalysed by phosphoserine aminotransferase: serC (D0C37_13225).
* Pyridoxine phosphate => Pyridoxal phosphate. Pyridoxine phosphate + Oxygen <=> Hydrogen peroxide + Pyridoxal phosphate (R00278, EC 1.4.3.5). Catalysed by pyridoxamine 5'-phosphate oxidase: D0C37_12940, pdxH (D0C37_13080).
* (2S)-2-Phospholactate => (2S)-Lactyl-2-diphospho-5'-guanosine. (2S)-2-Phospholactate + GTP <=> (2S)-Lactyl-2-diphospho-5'-guanosine + Diphosphate (R09397, EC 2.7.7.68). Catalysed by 2-phospho-L-lactate/phosphoenolpyruvate guanylyltransferase: cofC (D0C37_07825).
* (2S)-Lactyl-2-diphospho-5'-guanosine + 7,8-Didemethyl-8-hydroxy-5-deazariboflavin => Coenzyme F420-0. 7,8-Didemethyl-8-hydroxy-5-deazariboflavin + (2S)-Lactyl-2-diphospho-5'-guanosine <=> Coenzyme F420-0 + GMP (R09398, EC 2.7.8.28). Catalysed by LPPG:FO 2-phospho-L-lactate transferase: D0C37_11380.
* 3-Aminopropanal => beta-Alanine. 3-Aminopropanal + NAD+ + H2O <=> beta-Alanine + NADH + H+ (R00904, EC 1.2.1.3). Catalysed by aldehyde dehydrogenase (NAD+): D0C37_18780, D0C37_21655.
* 8-Amino-7-(carboxyamino)nonanoate => Dethiobiotin. 8-Amino-7-(carboxyamino)nonanoate + ATP <=> Dethiobiotin + ADP + Orthophosphate (R12934, EC 6.3.3.3). Catalysed by dethiobiotin synthetase: bioD.
* L-Glutamate => gamma-L-Glutamyl-L-cysteine. ATP + L-Glutamate + L-Cysteine <=> ADP + Orthophosphate + gamma-L-Glutamyl-L-cysteine (R00894, EC 6.3.2.2). Catalysed by glutamate---cysteine ligase: egtA (D0C37_30440).
* D-Ribose 5-phosphate + D-Glyceraldehyde 3-phosphate + L-Glutamine => Pyridoxal phosphate. D-Ribose 5-phosphate + D-Glyceraldehyde 3-phosphate + L-Glutamine <=> Pyridoxal phosphate + L-Glutamate + 3 H2O + Orthophosphate (R10089, EC 4.3.3.6). Catalysed by pyridoxal 5'-phosphate synthase pdxS subunit: pdxS (D0C37_28695); pyridoxal 5'-phosphate synthase pdxT subunit: pdxT (D0C37_28700).
* 7,8-Dihydroneopterin 3'-triphosphate => 7,8-Dihydroneopterin. 7,8-Dihydroneopterin 3'-triphosphate + 3 H2O <=> 7,8-Dihydroneopterin + 3 Orthophosphate (R04620, EC 3.1.3.1). Catalysed by alkaline phosphatase D: D0C37_05810, D0C37_25950, D0C37_29760.
* Chorismate => 4-Amino-4-deoxychorismate. Chorismate + L-Glutamine <=> 4-Amino-4-deoxychorismate + L-Glutamate (R01716, EC 2.6.1.85). Catalysed by para-aminobenzoate synthetase component II: D0C37_16310; para-aminobenzoate synthetase component I: D0C37_28590; para-aminobenzoate synthetase: pabB (D0C37_31565).
* Phylloquinone => Phylloquinol. Phylloquinone + NADH + H+ <=> Phylloquinol + NAD+ (R03816, EC 1.6.5.2). Catalysed by NAD(P)H dehydrogenase (quinone): D0C37_05705, D0C37_18795; NAD(P)H dehydrogenase (quinone): D0C37_19975.
* Heme => Heme O. Heme + H2O + trans,trans-Farnesyl diphosphate <=> Heme O + Diphosphate (R07411, EC 2.5.1.141). Catalysed by heme o synthase: D0C37_26665.
* Heme O => Heme A. Heme O + H2O + 2 Acceptor <=> Heme A + 2 Reduced acceptor (R07412, EC 1.17.99.9). Catalysed by heme a synthase: D0C37_26685.
* GTP => 7,8-Dihydroneopterin 3'-triphosphate. GTP + H2O <=> 7,8-Dihydroneopterin 3'-triphosphate + Formate (R00424, EC 3.5.4.16). Catalysed by GTP cyclohydrolase IA: folE (D0C37_18845).
* 4-Methyl-5-(2-phosphooxyethyl)thiazole + 4-Amino-5-hydroxymethyl-2-methylpyrimidine diphosphate => Thiamin monophosphate. 4-Amino-5-hydroxymethyl-2-methylpyrimidine diphosphate + 4-Methyl-5-(2-phosphooxyethyl)thiazole <=> Diphosphate + Thiamin monophosphate (R03223, EC 2.5.1.3). Catalysed by thiamine-phosphate pyrophosphorylase: D0C37_25755.
* Menaquinone => Menaquinol. Menaquinone + H+ + NADH <=> Menaquinol + NAD+ (R02964, EC 1.6.5.2). Catalysed by NAD(P)H dehydrogenase (quinone): D0C37_05705, D0C37_18795; NAD(P)H dehydrogenase (quinone): D0C37_19975.
* NAD+ => NADP+. ATP + NAD+ <=> ADP + NADP+ (R00104, EC 2.7.1.23). Catalysed by NAD+ kinase: D0C37_27215.
* Tetrahydrofolate <=> THF-L-glutamate. ATP + Tetrahydrofolate + L-Glutamate <=> ADP + Orthophosphate + THF-L-glutamate (R00942, EC 6.3.2.17). Catalysed by dihydrofolate synthase / folylpolyglutamate synthase: D0C37_23380.
* 4-Amino-5-hydroxymethyl-2-methylpyrimidine => 4-Amino-2-methyl-5-(phosphooxymethyl)pyrimidine. ATP + 4-Amino-5-hydroxymethyl-2-methylpyrimidine <=> ADP + 4-Amino-2-methyl-5-(phosphooxymethyl)pyrimidine (R03471, EC 2.7.1.49). Catalysed by hydroxymethylpyrimidine/phosphomethylpyrimidine kinase: thiD.
* Enzyme N6-(dihydrolipoyl)lysine <=> Enzyme N6-(lipoyl)lysine. Enzyme N6-(dihydrolipoyl)lysine + NAD+ <=> Enzyme N6-(lipoyl)lysine + NADH + H+ (R07618, EC 1.8.1.4). Catalysed by dihydrolipoyl dehydrogenase: lpdA (D0C37_04680), lpdA (D0C37_25360).
* L-Methionine => S-Adenosyl-L-methionine. Orthophosphate + Diphosphate + S-Adenosyl-L-methionine <=> ATP + L-Methionine + H2O (R00177, EC 2.5.1.6). Catalysed by S-adenosylmethionine synthetase: D0C37_28920.
* Nicotinamide => Nicotinate. Nicotinamide + H2O <=> Nicotinate + Ammonia (R01268, EC 3.5.1.19). Catalysed by nicotinamidase/pyrazinamidase: D0C37_10720.
* Nicotinate => Nicotinate D-ribonucleotide. Nicotinate D-ribonucleotide + Diphosphate + ADP + Orthophosphate <=> Nicotinate + 5-Phospho-alpha-D-ribose 1-diphosphate + ATP + H2O + H+ (R01724, EC 6.3.4.21). Catalysed by nicotinate phosphoribosyltransferase: D0C37_10715.
* Cob(I)alamin => Cobamide coenzyme. ATP + Cob(I)alamin <=> Triphosphate + Cobamide coenzyme (R01492, EC 2.5.1.17). Catalysed by cob(I)alamin adenosyltransferase: D0C37_08910; cob(I)alamin adenosyltransferase: cobO.
* 3-(4-Hydroxyphenyl)pyruvate => Homogentisate. 3-(4-Hydroxyphenyl)pyruvate + Oxygen <=> Homogentisate + CO2 (R02521, EC 1.13.11.27). Catalysed by 4-hydroxyphenylpyruvate dioxygenase: hppD (D0C37_10770).
* L-Cysteine => [Enzyme]-S-sulfanylcysteine. [Enzyme]-cysteine + L-Cysteine <=> [Enzyme]-S-sulfanylcysteine + L-Alanine (R07460, EC 2.8.1.7). Catalysed by cysteine desulfurase: D0C37_08270, D0C37_25465.
* Octanoic acid => [Lipoyl-carrier protein E2]-N6-octanoyl-L-lysine. ATP + Octanoic acid + Lipoyl-carrier protein E2 <=> [Lipoyl-carrier protein E2]-N6-octanoyl-L-lysine + AMP + Diphosphate (R12429, EC 6.3.1.20). Catalysed by lipoate---protein ligase: D0C37_03945.
* THF-polyglutamate <=> THF-polyglutamate. ATP + THF-polyglutamate(n) + L-Glutamate <=> ADP + Orthophosphate + THF-polyglutamate(n+1) (R04241, EC 6.3.2.17). Catalysed by dihydrofolate synthase / folylpolyglutamate synthase: D0C37_23380.

Other genes on the map
* folK (D0C37_18855): 2-amino-4-hydroxy-6-hydroxymethyldihydropteridine diphosphokinase [K00950; EC 2.7.6.3]

Modules complete in this genome
* Adenine ribonucleotide biosynthesis, IMP => ADP,ATP (M00049)
* Pyrimidine ribonucleotide biosynthesis, UMP => UDP/UTP,CDP/CTP (M00052)
* NAD biosynthesis, aspartate => quinolinate => NAD (M00115)
* Pantothenate biosynthesis, valine/L-aspartate => pantothenate (M00119)
* Coenzyme A biosynthesis, pantothenate => CoA (M00120)
* Cobalamin biosynthesis, cobyrinate a,c-diamide => cobalamin (M00122)
* Biotin biosynthesis, pimeloyl-ACP/CoA => biotin (M00123)
* Siroheme biosynthesis, glutamyl-tRNA => siroheme (M00846)
* Lipoic acid biosynthesis, plants and bacteria, octanoyl-ACP => dihydrolipoyl-E2/H (M00881)
* Heme biosynthesis, bacteria, glutamyl-tRNA => coproporphyrin III => heme (M00926)
* Pyridoxal phosphate biosynthesis, R5P + glyceraldehyde-3P + glutamine => pyridoxal-P (M00916)
* Menaquinone biosynthesis, futalosine pathway (M00930)
